One subsystem of Neisseria_meningitidis_MC58_SEED_model (yw595/SEED), a genome-scale metabolic model of Neisseria meningitidis MC58: 3 reactions and 3 genes.

- NADP + L-Malate → NADPH + CO2 + Pyruvate in the cytosol. (S)-Malate:NADP+ oxidoreductase(oxaloacetate-decarboxylating) (EC 1.1.1.39), encoded by peg.647.
- ATP + Pyruvate ⇌ ADP + Phosphoenolpyruvate in the cytosol. ATP:pyruvate O2-phosphotransferase (EC 2.7.1.40), encoded by peg.85.
- H2O + ATP + Pyruvate → Phosphate + AMP + Phosphoenolpyruvate + H+ in the cytosol. ATP:pyruvate,water phosphotransferase (EC 2.7.9.2), encoded by peg.596.

Genes: peg.647, peg.85, peg.596

Subsystem: Pyruvate metabolism I: anaplerotic reactions, PEP